Fatty Acid Degradation in Mycobacterium triplex
Subsystem of 47839.7 (emmamglass/ProbioticsAndWomensHealth), a genome-scale metabolic model of Mycobacterium triplex. It holds 11 reactions and 198 genes.
The model file names no subsystems; reactions are grouped by the subsystem or pathway that their identifiers have in BiGG, VMH, KEGG or MetaCyc, so a group may be only a fragment of its pathway.
The model names genes by KEGG entries, such as rca:Rcas_1889. These are probably homologs, not this organism's own genes.

reaction | equation | compartment | EC | gene rule | PMID
rxn31412_c: Butanoyl-CoA:oxygen 2-oxidoreductase | Butyryl-CoA + FAD <=> Crotonyl-CoA + FADH2 | cytosol | 1.3.3.6, 1.3.8.1, 1.3.99.- | rca:Rcas_1889 or rin:ACS15_4403 or mfj:MFLOJ_43360 or mmi:MMAR_3982 or mshg:MSG_03314 or rpa:RPA1709 or vil:CFK37_07720 or brc:BCCGELA001_07325 or rpa:RPA1710 or mfj:MFLOJ_34070 or src:M271_00465 or mfj:MFLOJ_37090 or ptb:DER53_04220 or mfj:MFLOJ_45200 or bmb:BruAb1_1314 or mid:MIP_00040 or rpt:Rpal_1908 or fre:Franean1_4497 or mfj:MFLOJ_19980 or mfj:MFLOJ_03530 or psee:FRP1_20730 or mfj:MFLOJ_55000 or mfj:MFLOJ_56890 or mfj:MFLOJ_12320 or mav:MAV_2593 or eke:EK0264_09235 or mfj:MFLOJ_56060 or mfj:MFLOJ_45850 or cuh:BJN34_31060 or mav:MAV_1896 or rha:RHA1_ro10306 or dalk:DSCA_33670 or fal:FRAAL2621 or rpa:RPA1708 or sje:AAV35_002160 or rpa:RPA1236 or mfj:MFLOJ_45430 or mfj:MFLOJ_55830 or mfj:MFLOJ_19850 or cdo:CDOO_09020 or mshg:MSG_00265 or mfj:MFLOJ_23660 or rpc:RPC_2197 or rpx:Rpdx1_4212 or mav:MAV_2553 or mfj:MFLOJ_30840 or psey:GU243_03785 or mfj:MFLOJ_57190 or mshg:MSG_02033 or pseq:AD006_28220 or gor:KTR9_2786 or mfj:MFLOJ_36550 or nre:BES08_26505 or mfj:MFLOJ_32130 or err:DVR09_05375 or paut:Pdca_33090 or mfj:MFLOJ_18510 or mfj:MFLOJ_56070 or mit:OCO_13430 or mtuc:J113_21320 or rpa:RPA4798 or mav:MAV_2561 or fnu:FN1424 | -
rxn34630_c: Probable Enoyl-Coa Hydratase/Isomerase | H2O + Crotonyl-CoA <=> (S)-3-Hydroxybutyryl-CoA | cytosol | 4.2.1.-, 4.2.1.17, 4.2.1.55 | svc:STVA_16940 or mfj:MFLOJ_26000 or mfj:MFLOJ_30940 or mmm:W7S_02835 or mfj:MFLOJ_04870 or mfj:MFLOJ_15530 or mia:OCU_48680 or mfj:MFLOJ_14000 or mfj:MFLOJ_41210 or sat:SYN_01309 or mit:OCO_13380 or mfj:MFLOJ_45810 or god:GKZ92_03765 or mfj:MFLOJ_43190 or mshg:MSG_04145 or mfj:MFLOJ_44060 or mfj:MFLOJ_47140 or mfj:MFLOJ_57200 or mfj:MFLOJ_13510 or mshg:MSG_04835 or mfj:MFLOJ_18490 or mfj:MFLOJ_42900 or mfj:MFLOJ_51890 or mfj:MFLOJ_25980 or mfj:MFLOJ_54860 or mit:OCO_45890 or sphr:BSY17_3474 or mfj:MFLOJ_47130 or mfj:MFLOJ_55030 or mfj:MFLOJ_57060 or mav:MAV_0981 or mfj:MFLOJ_50720 or paru:CYR75_07460 or mfj:MFLOJ_07030 or mmv:MYCMA_0431 or mcht:MCHIJ_42380 or dex:HWD60_13890 or mfj:MFLOJ_05350 or miz:BAB75_04670 or mfj:MFLOJ_41670 or mshg:MSG_03862 or mav:MAV_2551 or fri:FraEuI1c_5280 or goq:ACH46_13350 or mfj:MFLOJ_17980 or spht:K426_17040 or mfj:MFLOJ_11180 or mmal:CKJ54_11665 or rhb:NY08_5105 or mfj:MFLOJ_26370 or mfj:MFLOJ_07070 or mfj:MFLOJ_38760 or mfj:MFLOJ_40860 or bsol:FSW04_21695 or mit:OCO_13830 or mfj:MFLOJ_07420 | -
rxn27455_c: Long-Chain-3-Hydroxyacyl-Coa Dehydrogenase | NAD + (S)-3-Hydroxybutyryl-CoA <=> NADH + H+ + Acetoacetyl-CoA | cytosol | 1.1.1.211, 1.1.1.35 | cbw:RR42_s3042 or mav:MAV_0981 | -
rxn31210_c: Acetyl-Coa C-Acyltransferase, Putative / 3-Ketoacyl-Coa Thiolase, Putative | 2 Acetyl-CoA <=> Acetoacetyl-CoA + CoA | cytosol | 2.3.1.9 | mfj:MFLOJ_44830 or mthn:4412656_03772 or mav:MAV_2584 or mchi:AN480_05410 or reh:H16_A2148 or barc:AOA65_0022 or mit:OCO_13530 or mfj:MFLOJ_07740 or dgi:Desgi_1151 or mfj:MFLOJ_55160 or mfj:MFLOJ_47160 or fre:Franean1_3389 or mfj:MFLOJ_50210 or abf:AMK58_22500 or bhz:ACR54_02418 or mshg:MSG_00442 or mfj:MFLOJ_40910 or mfj:MFLOJ_50840 or goq:ACH46_13110 or asd:AS9A_0436 or mfj:MFLOJ_45350 or mfj:MFLOJ_55140 or gru:GCWB2_11735 or mfj:MFLOJ_18480 or gry:D7I44_06115 or mmal:CKJ54_12890 or mfj:MFLOJ_50550 or sjp:SJA_C1-02090 or mfj:MFLOJ_45700 or mav:MAV_2557 or mid:MIP_00318 or mfj:MFLOJ_40820 or aab:A4R43_07105 or mfj:MFLOJ_05940 or mfj:MFLOJ_41140 | -
rxn02345_c: (S)-3-Hydroxybutanoyl-CoA 3-epimerase | (S)-3-Hydroxybutyryl-CoA <=> (R)-3-Hydroxybutanoyl-CoA | cytosol | 5.1.2.3 | mav:MAV_0981 | -
rxn01802_c: Glutaryl-CoA:(acceptor) 2,3-oxidoreductase (decarboxylating) | FAD + H+ + Glutaryl-CoA <=> CO2 + Crotonyl-CoA + FADH2 | cytosol | 1.3.99.7 | mfj:MFLOJ_28920 or mfj:MFLOJ_23680 or actw:F7P10_15205 | -
rxn31441_c: Lauroyl-CoA:(acceptor) 2,3-oxidoreductase | (2E)-Dodecenoyl-CoA + FADH2 => Lauroyl-CoA + FAD | cytosol | 1.3.3.6, 1.3.99.-, 1.3.99.13 | rca:Rcas_1889 or rin:ACS15_4403 or mfj:MFLOJ_43360 or mmi:MMAR_3982 or mshg:MSG_03314 or rpa:RPA1709 or brc:BCCGELA001_07325 or rpa:RPA1710 or mfj:MFLOJ_34070 or src:M271_00465 or mfj:MFLOJ_37090 or mid:MIP_00040 or rpt:Rpal_1908 or fre:Franean1_4497 or mfj:MFLOJ_19980 or mfj:MFLOJ_03530 or psee:FRP1_20730 or mfj:MFLOJ_55000 or mfj:MFLOJ_56890 or mfj:MFLOJ_12320 or mav:MAV_2593 or eke:EK0264_09235 or mfj:MFLOJ_45850 or cuh:BJN34_31060 or mav:MAV_1896 or rha:RHA1_ro10306 or fal:FRAAL2621 or rpa:RPA1708 or rpa:RPA1236 or mfj:MFLOJ_45430 or mfj:MFLOJ_55830 or mfj:MFLOJ_19850 or cdo:CDOO_09020 or mshg:MSG_00265 or mfj:MFLOJ_23660 or rpc:RPC_2197 or rpx:Rpdx1_4212 or mav:MAV_2553 or mfj:MFLOJ_30840 or psey:GU243_03785 or mfj:MFLOJ_57190 or mshg:MSG_02033 or pseq:AD006_28220 or gor:KTR9_2786 or mfj:MFLOJ_36550 or nre:BES08_26505 or mfj:MFLOJ_32130 or err:DVR09_05375 or paut:Pdca_33090 or mfj:MFLOJ_18510 or mit:OCO_13430 or mtuc:J113_21320 or rpa:RPA4798 or mav:MAV_2561 | -
rxn31439_c: Octanoyl-CoA:oxygen 2-oxidoreductase | (2E)-Octenoyl-CoA + FADH2 => Octanoyl-CoA + FAD | cytosol | 1.3.3.6, 1.3.99.-, 1.3.99.13 | rca:Rcas_1889 or rin:ACS15_4403 or mfj:MFLOJ_43360 or mmi:MMAR_3982 or mshg:MSG_03314 or rpa:RPA1709 or brc:BCCGELA001_07325 or rpa:RPA1710 or mfj:MFLOJ_34070 or src:M271_00465 or mfj:MFLOJ_37090 or mid:MIP_00040 or rpt:Rpal_1908 or fre:Franean1_4497 or mfj:MFLOJ_19980 or mfj:MFLOJ_03530 or psee:FRP1_20730 or mfj:MFLOJ_55000 or mfj:MFLOJ_56890 or mfj:MFLOJ_12320 or mav:MAV_2593 or eke:EK0264_09235 or mfj:MFLOJ_45850 or cuh:BJN34_31060 or mav:MAV_1896 or rha:RHA1_ro10306 or fal:FRAAL2621 or rpa:RPA1708 or rpa:RPA1236 or mfj:MFLOJ_45430 or mfj:MFLOJ_55830 or mfj:MFLOJ_19850 or cdo:CDOO_09020 or mshg:MSG_00265 or mfj:MFLOJ_23660 or rpc:RPC_2197 or rpx:Rpdx1_4212 or mav:MAV_2553 or mfj:MFLOJ_30840 or psey:GU243_03785 or mfj:MFLOJ_57190 or mshg:MSG_02033 or pseq:AD006_28220 or gor:KTR9_2786 or mfj:MFLOJ_36550 or nre:BES08_26505 or mfj:MFLOJ_32130 or err:DVR09_05375 or paut:Pdca_33090 or mfj:MFLOJ_18510 or mit:OCO_13430 or mtuc:J113_21320 or rpa:RPA4798 or mav:MAV_2561 | -
rxn31451_c: Decanoyl-CoA:(acceptor) 2,3-oxidoreductase | (2E)-Decenoyl-CoA + FADH2 => Decanoyl-CoA + FAD | cytosol | 1.3.3.6, 1.3.99.-, 1.3.99.13 | rca:Rcas_1889 or rin:ACS15_4403 or mfj:MFLOJ_43360 or mmi:MMAR_3982 or mshg:MSG_03314 or rpa:RPA1709 or brc:BCCGELA001_07325 or rpa:RPA1710 or mfj:MFLOJ_34070 or src:M271_00465 or mfj:MFLOJ_37090 or mid:MIP_00040 or rpt:Rpal_1908 or fre:Franean1_4497 or mfj:MFLOJ_19980 or mfj:MFLOJ_03530 or psee:FRP1_20730 or mfj:MFLOJ_55000 or mfj:MFLOJ_56890 or mfj:MFLOJ_12320 or mav:MAV_2593 or eke:EK0264_09235 or mfj:MFLOJ_45850 or cuh:BJN34_31060 or mav:MAV_1896 or rha:RHA1_ro10306 or fal:FRAAL2621 or rpa:RPA1708 or rpa:RPA1236 or mfj:MFLOJ_45430 or mfj:MFLOJ_55830 or mfj:MFLOJ_19850 or cdo:CDOO_09020 or mshg:MSG_00265 or mfj:MFLOJ_23660 or rpc:RPC_2197 or rpx:Rpdx1_4212 or mav:MAV_2553 or mfj:MFLOJ_30840 or psey:GU243_03785 or mfj:MFLOJ_57190 or mshg:MSG_02033 or pseq:AD006_28220 or gor:KTR9_2786 or mfj:MFLOJ_36550 or nre:BES08_26505 or mfj:MFLOJ_32130 or err:DVR09_05375 or paut:Pdca_33090 or mfj:MFLOJ_18510 or mit:OCO_13430 or mtuc:J113_21320 or rpa:RPA4798 or mav:MAV_2561 | -
rxn05871_c: primary_alcohol:NAD+ oxidoreductase | 1-Alcohol + NAD <=> NADH + H+ + RCHO | cytosol | 1.1.1.1, 1.1.1.71 | mfj:MFLOJ_41770 or fal:FRAAL5274 or bpe:BP0777 or toy:FO059_07865 or msm:MSMEG_6616 or tvo:TVG1348694 or rha:RHA1_ro00525 or lpx:ASU28_03175 or nfa:NFA_35620 or bts:Btus_1061 or bxe:Bxe_C1266 or gpo:GPOL_c28920 or mfj:MFLOJ_18620 or mfj:MFLOJ_06010 or scu:SCE1572_03395 or mfj:MFLOJ_58300 or scl:sce0475 or mdx:BTO20_12475 or rpb:RPB_1148 | -
rxn15053_c: Aldehyde:NAD+ oxidoreductase | H2O + NAD + RCHO <=> Fatty acid + NADH + 2 H+ | cytosol | 1.2.1.3, 1.2.1.5 | mfj:MFLOJ_22450 or mmm:W7S_05780 or psea:WY02_17810 or mia:OCU_17300 or mfj:MFLOJ_56690 or mchi:AN480_05245 or mfj:MFLOJ_56710 or mft:XA26_02710 or mfj:MFLOJ_43680 or sld:T261_0279 or mfj:MFLOJ_32720 or mfj:MFLOJ_32170 or mav:MAV_2564 or myv:G155_01255 or bxe:Bxe_A0172 or mfj:MFLOJ_55470 or mav:MAV_2647 or mfj:MFLOJ_48630 or mfj:MFLOJ_41840 or mfj:MFLOJ_30930 or mfj:MFLOJ_04780 | -